One subsystem of MegaModel for ASV00030;seqs=1023078;samples=1476 from 1 members (ModelSEED/MicrobiomeNotebooks), a genome-scale metabolic model of an organism or community that the file does not name: 3 reactions and 2 genes.
The model file names no subsystems; reactions are grouped by the subsystem or pathway that their identifiers have in BiGG, VMH, KEGG or MetaCyc, so a group may be only a fragment of its pathway.

reaction | equation | compartment | EC | gene rule | PMID
Myo-inositol-1-phosphate isomerase | 1D-myo-inositol 1-phosphate(2-) ⇌ D-Glucose 6-phosphate | cytosol | 5.5.1.4 | g.239965.CDS.1370 | -
Myo-Inositol 3-Phosphatase | 1D-myo-inositol 3-phosphate(2-) + H2O → myo-inositol + phosphate | cytosol | 3.1.3.25 | g.239965.CDS.149 | -
Myo-Inositol 4-Phosphatase | 1D-myo-inositol 4-phosphate(2-) + H2O → myo-inositol + phosphate | cytosol | 3.1.3.25 | g.239965.CDS.149 | -

Genes: g.239965.CDS.1370, g.239965.CDS.149

Subsystem: Inositol phosphate metabolism